A KEGG organism pathway
Organism: Tenacibaculum ovolyticum (Prokaryotes > Bacteria > Bacteroidota > Tenacibaculum) (part 1 of 2)
Genes are placed on KEGG's reference pathway by orthology. The organism may not use every step.

Reaction sequence 1:
(1) L-Glutamate => L-Glutamyl-tRNA(Glu). tRNA(Glu) + L-Glutamate + ATP <=> L-Glutamyl-tRNA(Glu) + Diphosphate + AMP (R05578, EC 6.1.1.17). Catalysed by glutamyl-tRNA synthetase: gltX (PG911_00080).
(2) L-Glutamyl-tRNA(Glu) => (S)-4-Amino-5-oxopentanoate. L-Glutamyl-tRNA(Glu) + NADPH + H+ <=> (S)-4-Amino-5-oxopentanoate + tRNA(Glu) + NADP+ (R04109, EC 1.2.1.70). Catalysed by glutamyl-tRNA reductase: hemA (PG911_11120).
(3) (S)-4-Amino-5-oxopentanoate => 5-Aminolevulinate. 5-Aminolevulinate <=> (S)-4-Amino-5-oxopentanoate (R02272, EC 5.4.3.8). Catalysed by glutamate-1-semialdehyde 2,1-aminomutase: hemL (PG911_11100).
(4) 5-Aminolevulinate => Porphobilinogen. 2 5-Aminolevulinate <=> Porphobilinogen + 2 H2O (R00036, EC 4.2.1.24). Catalysed by porphobilinogen synthase: hemB (PG911_11110).
(5) Porphobilinogen => Hydroxymethylbilane. 4 Porphobilinogen + H2O <=> Hydroxymethylbilane + 4 Ammonia (R00084, EC 2.5.1.61). Catalysed by hydroxymethylbilane synthase: hemC (PG911_11115).
(6) Hydroxymethylbilane => Uroporphyrinogen III. Hydroxymethylbilane <=> Uroporphyrinogen III + H2O (R03165, EC 4.2.1.75). Catalysed by uroporphyrinogen-III synthase: PG911_01200.
(7) Uroporphyrinogen III => Coproporphyrinogen III. Uroporphyrinogen III <=> Coproporphyrinogen III + 4 CO2 (R03197, EC 4.1.1.37). Catalysed by uroporphyrinogen decarboxylase: hemE (PG911_11090).
(8) Coproporphyrinogen III => Protoporphyrinogen IX. Coproporphyrinogen III + Oxygen <=> Protoporphyrinogen IX + 2 CO2 + 2 H2O (R03220, EC 1.3.3.3). Catalysed by coproporphyrinogen III oxidase: hemF (PG911_11075). Alternatively: Coproporphyrinogen III + 2 S-Adenosyl-L-methionine <=> Protoporphyrinogen IX + 2 CO2 + 2 L-Methionine + 2 5'-Deoxyadenosine (R06895, EC 1.3.98.3). Catalysed by oxygen-independent coproporphyrinogen III oxidase: hemN (PG911_14715).
(9) Protoporphyrinogen IX => Protoporphyrin. Protoporphyrinogen IX + 3 Acceptor <=> Protoporphyrin + 3 Reduced acceptor (R12605, EC 1.3.99.-). Catalysed by protoporphyrinogen IX oxidase: PG911_11145.
(10) Protoporphyrin => Heme. Protoporphyrin + Fe2+ <=> Heme + 2 H+ (R00310, EC 4.98.1.1). Catalysed by protoporphyrin/coproporphyrin ferrochelatase: hemH (PG911_11140).

Reaction sequence 2:
(1) Cob(II)yrinate a,c diamide => Adenosyl cobyrinate a,c diamide. 2 ATP + 2 Cob(II)yrinate a,c diamide + [Reduced NADPH---hemoprotein reductase] <=> 2 Triphosphate + 2 Adenosyl cobyrinate a,c diamide + [Oxidized NADPH---hemoprotein reductase] (R12184, EC 2.5.1.17). Catalysed by cob(I)alamin adenosyltransferase: PG911_07405, PG911_10935.
(2) Adenosyl cobyrinate a,c diamide => Adenosyl cobyrinate hexaamide. Adenosyl cobyrinate a,c diamide + 4 L-Glutamine + 4 ATP + 4 H2O <=> Adenosyl cobyrinate hexaamide + 4 L-Glutamate + 4 Orthophosphate + 4 ADP (R05225, EC 6.3.5.10). Catalysed by adenosylcobyric acid synthase: PG911_07510.
(3) Adenosyl cobyrinate hexaamide => Adenosyl cobinamide. ATP + Adenosyl cobyrinate hexaamide + (R)-1-Aminopropan-2-ol <=> ADP + Orthophosphate + Adenosyl cobinamide (R07302, EC 6.3.1.10). Catalysed by adenosylcobinamide-phosphate synthase: cbiB (PG911_07500).
(4) Adenosyl cobinamide => Adenosyl cobinamide phosphate. Adenosyl cobinamide + ATP <=> Adenosyl cobinamide phosphate + ADP (R05221, EC 2.7.1.156). Catalysed by adenosylcobinamide kinase / adenosylcobinamide-phosphate guanylyltransferase: PG911_07990. Alternatively: Adenosyl cobinamide + GTP <=> Adenosyl cobinamide phosphate + GDP (R06558, EC 2.7.1.156). Catalysed by adenosylcobinamide kinase / adenosylcobinamide-phosphate guanylyltransferase: PG911_07990.
* Alternative to steps 3-4: Adenosyl cobyrinate hexaamide => Adenosyl cobinamide phosphate. Adenosyl cobyrinate hexaamide + D-1-Aminopropan-2-ol O-phosphate + ATP <=> Adenosyl cobinamide phosphate + ADP + Orthophosphate (R06529, EC 6.3.1.10). Catalysed by adenosylcobinamide-phosphate synthase: cbiB.
(5) Adenosyl cobinamide phosphate => Adenosine-GDP-cobinamide. Adenosyl cobinamide phosphate + GTP <=> Adenosine-GDP-cobinamide + Diphosphate (R05222, EC 2.7.7.62). Catalysed by adenosylcobinamide kinase / adenosylcobinamide-phosphate guanylyltransferase: PG911_07990.
(6) New starting compound: Dimethylbenzimidazole => N1-(5-Phospho-alpha-D-ribosyl)-5,6-dimethylbenzimidazole. Nicotinate D-ribonucleotide + Dimethylbenzimidazole <=> Nicotinate + N1-(5-Phospho-alpha-D-ribosyl)-5,6-dimethylbenzimidazole + H+ (R04148, EC 2.4.2.21). Catalysed by nicotinate-nucleotide--dimethylbenzimidazole phosphoribosyltransferase: cobT (PG911_07985).
(7) N1-(5-Phospho-alpha-D-ribosyl)-5,6-dimethylbenzimidazole => alpha-Ribazole. N1-(5-Phospho-alpha-D-ribosyl)-5,6-dimethylbenzimidazole + H2O <=> alpha-Ribazole + Orthophosphate (R04594, EC 3.1.3.73). Catalysed by alpha-ribazole phosphatase: cobC (PG911_07975).
(8) Adenosine-GDP-cobinamide + alpha-Ribazole => Cobamide coenzyme. Cobamide coenzyme + GMP <=> Adenosine-GDP-cobinamide + alpha-Ribazole (R05223, EC 2.7.8.26). Catalysed by adenosylcobinamide-GDP ribazoletransferase: PG911_07980.

Reaction sequence 3:
(1) UMP <=> UDP. ATP + UMP <=> ADP + UDP (R00158, EC 2.7.4.22). Catalysed by uridylate kinase: pyrH (PG911_02290).
(2) UDP <=> UTP. ATP + UDP <=> ADP + UTP (R00156, EC 2.7.4.6). Catalysed by nucleoside-diphosphate kinase: PG911_14545.
(3) UTP => CTP. ATP + UTP + Ammonia <=> ADP + Orthophosphate + CTP (R00571, EC 6.3.4.2). Catalysed by CTP synthase: PG911_06550. Alternatively: ATP + UTP + L-Glutamine + H2O <=> ADP + Orthophosphate + CTP + L-Glutamate (R00573, EC 6.3.4.2). Catalysed by CTP synthase: PG911_06550.
(4) CTP <=> CDP. ATP + CDP <=> ADP + CTP (R00570, EC 2.7.4.6). Catalysed by nucleoside-diphosphate kinase: PG911_14545.

Reaction sequence 4:
(1) L-Aspartate => Iminoaspartate. L-Aspartate + Oxygen <=> Iminoaspartate + Hydrogen peroxide (R00481, EC 1.4.3.16). Catalysed by L-aspartate oxidase: nadB (PG911_01615).
(2) Iminoaspartate => Quinolinate. Quinolinate + 2 H2O + Orthophosphate <=> Iminoaspartate + Glycerone phosphate (R04292, EC 2.5.1.72). Catalysed by quinolinate synthase: nadA (PG911_01620).
(3) Quinolinate => Nicotinate D-ribonucleotide. Nicotinate D-ribonucleotide + Diphosphate + CO2 <=> Quinolinate + 5-Phospho-alpha-D-ribose 1-diphosphate (R03348, EC 2.4.2.19). Catalysed by nicotinate-nucleotide pyrophosphorylase (carboxylating): nadC (PG911_10155).
(4) Nicotinate D-ribonucleotide => Deamino-NAD+. ATP + Nicotinate D-ribonucleotide <=> Diphosphate + Deamino-NAD+ (R03005, EC 2.7.7.18). Catalysed by nicotinate-nucleotide adenylyltransferase: nadD (PG911_01760).
(5) Deamino-NAD+ => NAD+. ATP + Deamino-NAD+ + Ammonia <=> AMP + Diphosphate + NAD+ (R00189, EC 6.3.1.5). Catalysed by NAD+ synthase: nadE (PG911_15750).

Reaction sequence 5:
(1) Pantothenate => D-4'-Phosphopantothenate. ATP + Pantothenate <=> ADP + D-4'-Phosphopantothenate (R03018, EC 2.7.1.33). Catalysed by type III pantothenate kinase: PG911_15120.
(2) D-4'-Phosphopantothenate => (R)-4'-Phosphopantothenoyl-L-cysteine. CTP + D-4'-Phosphopantothenate + L-Cysteine <=> CMP + Diphosphate + (R)-4'-Phosphopantothenoyl-L-cysteine (R04231, EC 6.3.2.5). Catalysed by phosphopantothenoylcysteine decarboxylase / phosphopantothenate---cysteine ligase: coaBC (PG911_10805).
(3) (R)-4'-Phosphopantothenoyl-L-cysteine => Pantetheine 4'-phosphate. (R)-4'-Phosphopantothenoyl-L-cysteine <=> Pantetheine 4'-phosphate + CO2 (R03269, EC 4.1.1.36). Catalysed by phosphopantothenoylcysteine decarboxylase / phosphopantothenate---cysteine ligase: coaBC.
(4) Pantetheine 4'-phosphate => Dephospho-CoA. ATP + Pantetheine 4'-phosphate <=> Diphosphate + Dephospho-CoA (R03035, EC 2.7.7.3). Catalysed by pantetheine-phosphate adenylyltransferase: coaD (PG911_06665).
(5) Dephospho-CoA => CoA. ATP + Dephospho-CoA <=> ADP + CoA (R00130, EC 2.7.1.24). Catalysed by dephospho-CoA kinase: coaE (PG911_05145).

Reaction sequence 6:
(1) Pimeloyl-[acyl-carrier protein] => 8-Amino-7-oxononanoate. Pimeloyl-[acyl-carrier protein] + L-Alanine <=> 8-Amino-7-oxononanoate + Acyl-carrier protein + CO2 (R10124, EC 2.3.1.47). Catalysed by 8-amino-7-oxononanoate synthase: PG911_01580.
(2) New starting compound: Pimeloyl-CoA => 8-Amino-7-oxononanoate. Pimeloyl-CoA + L-Alanine <=> 8-Amino-7-oxononanoate + CoA + CO2 (R03210, EC 2.3.1.47). Catalysed by 8-amino-7-oxononanoate synthase: PG911_01580.
(3) 8-Amino-7-oxononanoate => 7,8-Diaminononanoate. S-Adenosyl-L-methionine + 8-Amino-7-oxononanoate <=> S-Adenosyl-4-methylthio-2-oxobutanoate + 7,8-Diaminononanoate (R03231, EC 2.6.1.62). Catalysed by adenosylmethionine---8-amino-7-oxononanoate aminotransferase: bioA (PG911_01565).
(4) 7,8-Diaminononanoate => Dethiobiotin. ATP + 7,8-Diaminononanoate + CO2 <=> ADP + Orthophosphate + Dethiobiotin (R03182, EC 6.3.3.3). Catalysed by dethiobiotin synthetase: bioD (PG911_01570).
(5) Dethiobiotin => Biotin. Dethiobiotin + Sulfur donor + 2 S-Adenosyl-L-methionine + 2 e- + 2 H+ <=> Biotin + 2 L-Methionine + 2 5'-Deoxyadenosine (R01078, EC 2.8.1.6). Catalysed by biotin synthase: bioB (PG911_01550).

Reaction sequence 7:
(1) IMP => N6-(1,2-Dicarboxyethyl)-AMP. GTP + IMP + L-Aspartate <=> GDP + Orthophosphate + N6-(1,2-Dicarboxyethyl)-AMP (R01135, EC 6.3.4.4). Catalysed by adenylosuccinate synthase: PG911_13170.
(2) N6-(1,2-Dicarboxyethyl)-AMP => AMP. N6-(1,2-Dicarboxyethyl)-AMP <=> Fumarate + AMP (R01083, EC 4.3.2.2). Catalysed by adenylosuccinate lyase: purB (PG911_08350).
(3) AMP => ADP. ATP + AMP <=> 2 ADP (R00127, EC 2.7.4.3). Catalysed by adenylate kinase: PG911_16440.
(4) ADP => ATP. ATP + NDP <=> ADP + Nucleoside triphosphate (R00331, EC 2.7.4.6). Catalysed by nucleoside-diphosphate kinase: PG911_14545.

Reaction sequence 8:
(1) Tetrahydrofolate => 5,10-Methylenetetrahydrofolate. 5,10-Methylenetetrahydrofolate + Glycine + H2O <=> Tetrahydrofolate + L-Serine (R00945, EC 2.1.2.1). Catalysed by glycine hydroxymethyltransferase: PG911_09035.
(2) 5,10-Methylenetetrahydrofolate <=> 5,10-Methenyltetrahydrofolate. 5,10-Methylenetetrahydrofolate + NADP+ <=> 5,10-Methenyltetrahydrofolate + NADPH (R01220, EC 1.5.1.5). Catalysed by methylenetetrahydrofolate dehydrogenase (NADP+) / methenyltetrahydrofolate cyclohydrolase: folD (PG911_08510).
(3) 5,10-Methenyltetrahydrofolate <=> 10-Formyltetrahydrofolate. 5,10-Methenyltetrahydrofolate + H2O <=> 10-Formyltetrahydrofolate + H+ (R01655, EC 3.5.4.9). Catalysed by methylenetetrahydrofolate dehydrogenase (NADP+) / methenyltetrahydrofolate cyclohydrolase: folD.
(4) 10-Formyltetrahydrofolate => Tetrahydrofolate. Tetrahydrofolate + Formate + ATP <=> ADP + Orthophosphate + 10-Formyltetrahydrofolate (R00943, EC 6.3.4.3). Catalysed by formate--tetrahydrofolate ligase: PG911_16430.

Reaction sequence 9 (genes listed for only part of it):
(1) L-Valine <=> 3-Methyl-2-oxobutanoic acid. L-Valine + 2-Oxoglutarate <=> 3-Methyl-2-oxobutanoic acid + L-Glutamate (R01214, EC 2.6.1.42). Catalysed by branched-chain amino acid aminotransferase: PG911_13220, PG911_14195, PG911_15485.
(2) 3-Methyl-2-oxobutanoic acid => 2-Dehydropantoate. 5,10-Methylenetetrahydrofolate + 3-Methyl-2-oxobutanoic acid + H2O <=> Tetrahydrofolate + 2-Dehydropantoate (R01226, EC 2.1.2.11). Catalysed by 3-methyl-2-oxobutanoate hydroxymethyltransferase: panB (PG911_01520).
(3) 2-Dehydropantoate => (R)-Pantoate. Reaction R02472. No gene is listed for this step.
(4) New starting compound: L-Aspartate => beta-Alanine. L-Aspartate <=> beta-Alanine + CO2 (R00489, EC 4.1.1.11). Catalysed by aspartate 1-decarboxylase: PG911_17870.
(5) (R)-Pantoate + beta-Alanine => Pantothenate. ATP + (R)-Pantoate + beta-Alanine <=> AMP + Diphosphate + Pantothenate (R02473, EC 6.3.2.1). Catalysed by pantoate--beta-alanine ligase: panC (PG911_17875).

Reaction sequence 10:
(1) Octanoyl-[acp] => [Lipoyl-carrier protein E2]-N6-octanoyl-L-lysine. Octanoyl-[acp] + Lipoyl-carrier protein E2 <=> [Lipoyl-carrier protein E2]-N6-octanoyl-L-lysine + Acyl-carrier protein (R12427, EC 2.3.1.181). Catalysed by lipoyl(octanoyl) transferase: lipB (PG911_15645).
(2) [Lipoyl-carrier protein E2]-N6-octanoyl-L-lysine => Enzyme N6-(dihydrolipoyl)lysine. [Lipoyl-carrier protein E2]-N6-octanoyl-L-lysine + [Fe-S] cluster scaffold protein carrying a [4Fe-4S]2+ cluster + 2 S-Adenosyl-L-methionine + 2 Reduced [2Fe-2S] ferredoxin + 8 H+ <=> Enzyme N6-(dihydrolipoyl)lysine + [Fe-S] cluster scaffold protein + 2 Hydrogen sulfide + 4 Fe2+ + 2 L-Methionine + 2 5'-Deoxyadenosine + 2 Oxidized [2Fe-2S] ferredoxin (R12423, EC 2.8.1.8). Catalysed by lipoyl synthase: lipA (PG911_12515).
(3) From the substrate of step 1: Octanoyl-[acp] => [Glycine cleavage system H]-N6-octanoyl-L-lysine. Octanoyl-[acp] + Glycine cleavage system H <=> [Glycine cleavage system H]-N6-octanoyl-L-lysine + Acyl-carrier protein (R12428, EC 2.3.1.181). Catalysed by lipoyl(octanoyl) transferase: lipB.
(4) [Glycine cleavage system H]-N6-octanoyl-L-lysine => Dihydrolipoylprotein. [Glycine cleavage system H]-N6-octanoyl-L-lysine + [Fe-S] cluster scaffold protein carrying a [4Fe-4S]2+ cluster + 2 S-Adenosyl-L-methionine + 2 Reduced [2Fe-2S] ferredoxin + 8 H+ <=> Dihydrolipoylprotein + [Fe-S] cluster scaffold protein + 2 Hydrogen sulfide + 4 Fe2+ + 2 L-Methionine + 2 5'-Deoxyadenosine + 2 Oxidized [2Fe-2S] ferredoxin (R12424, EC 2.8.1.8). Catalysed by lipoyl synthase: lipA.

Reaction sequence 11 (genes listed for only part of it):
(1) GTP => 2,5-Diamino-6-(5-phospho-D-ribosylamino)pyrimidin-4(3H)-one. GTP + 4 H2O <=> Formate + 2,5-Diamino-6-(5-phospho-D-ribosylamino)pyrimidin-4(3H)-one + 2 Orthophosphate (R00425, EC 3.5.4.25). Catalysed by 3,4-dihydroxy 2-butanone 4-phosphate synthase / GTP cyclohydrolase II: ribB (PG911_11835).
(2) 2,5-Diamino-6-(5-phospho-D-ribosylamino)pyrimidin-4(3H)-one => 5-Amino-6-(5'-phosphoribosylamino)uracil. 2,5-Diamino-6-(5-phospho-D-ribosylamino)pyrimidin-4(3H)-one + H2O <=> 5-Amino-6-(5'-phosphoribosylamino)uracil + Ammonia (R03459, EC 3.5.4.26). Catalysed by diaminohydroxyphosphoribosylaminopyrimidine deaminase / 5-amino-6-(5-phosphoribosylamino)uracil reductase: ribD (PG911_09480).
(3) 5-Amino-6-(5'-phosphoribosylamino)uracil => 5-Amino-6-(5'-phospho-D-ribitylamino)uracil. 5-Amino-6-(5'-phospho-D-ribitylamino)uracil + NADP+ <=> 5-Amino-6-(5'-phosphoribosylamino)uracil + NADPH + H+ (R03458, EC 1.1.1.193). Catalysed by diaminohydroxyphosphoribosylaminopyrimidine deaminase / 5-amino-6-(5-phosphoribosylamino)uracil reductase: ribD.
(4) 5-Amino-6-(5'-phospho-D-ribitylamino)uracil => 5-Amino-6-(1-D-ribitylamino)uracil. Reaction R07280. No gene is listed for this step.
(5) New starting compound: D-Ribulose 5-phosphate => L-3,4-Dihydroxybutan-2-one 4-phosphate. D-Ribulose 5-phosphate <=> L-3,4-Dihydroxybutan-2-one 4-phosphate + Formate (R07281, EC 4.1.99.12). Catalysed by 3,4-dihydroxy 2-butanone 4-phosphate synthase: ribB (PG911_14045); 3,4-dihydroxy 2-butanone 4-phosphate synthase / GTP cyclohydrolase II: ribB.
(6) 5-Amino-6-(1-D-ribitylamino)uracil + L-3,4-Dihydroxybutan-2-one 4-phosphate => 6,7-Dimethyl-8-(D-ribityl)lumazine. 5-Amino-6-(1-D-ribitylamino)uracil + L-3,4-Dihydroxybutan-2-one 4-phosphate <=> 6,7-Dimethyl-8-(D-ribityl)lumazine + 2 H2O + Orthophosphate (R04457, EC 2.5.1.78). Catalysed by 6,7-dimethyl-8-ribityllumazine synthase: ribH (PG911_05440).
(7) 6,7-Dimethyl-8-(D-ribityl)lumazine => Riboflavin. 2 6,7-Dimethyl-8-(D-ribityl)lumazine <=> Riboflavin + 5-Amino-6-(1-D-ribitylamino)uracil (R00066, EC 2.5.1.9). Catalysed by riboflavin synthase: PG911_01960.
(8) Riboflavin => FMN. ATP + Riboflavin <=> ADP + FMN (R00549, EC 2.7.1.26). Catalysed by riboflavin kinase / FMN adenylyltransferase: PG911_18220.
(9) FMN => FAD. ATP + FMN <=> Diphosphate + FAD (R00161, EC 2.7.7.2). Catalysed by riboflavin kinase / FMN adenylyltransferase: PG911_18220.

Reaction sequence 12 (genes listed for only part of it):
(1) L-Glutamyl-tRNA(Glu) => (S)-4-Amino-5-oxopentanoate. Reaction R04109 (hemA), as in step 2 of reaction sequence 1.
(2) (S)-4-Amino-5-oxopentanoate => 5-Aminolevulinate. Reaction R02272 (hemL), as in step 3 of reaction sequence 1.
(3) 5-Aminolevulinate => Porphobilinogen. Reaction R00036 (hemB), as in step 4 of reaction sequence 1.
(4) Porphobilinogen => Hydroxymethylbilane. Reaction R00084 (hemC), as in step 5 of reaction sequence 1.
(5) Hydroxymethylbilane => Uroporphyrinogen III. Reaction R03165 (PG911_01200), as in step 6 of reaction sequence 1.
(6) Uroporphyrinogen III => Precorrin 2. 2 S-Adenosyl-L-methionine + Uroporphyrinogen III <=> 2 S-Adenosyl-L-homocysteine + Precorrin 2 (R03194, EC 2.1.1.107). Catalysed by uroporphyrin-III C-methyltransferase: cobA (PG911_06220).
(7) Precorrin 2 => Sirohydrochlorin. Precorrin 2 + NAD+ <=> Sirohydrochlorin + NADH + H+ (R03947, EC 1.3.1.76). Catalysed by precorrin-2 dehydrogenase: PG911_06225.
(8) Sirohydrochlorin => Siroheme. Reaction R02864. No gene is listed for this step.

Reaction sequence 13 (genes listed for only part of it):
(1) GTP => 2,5-Diamino-6-(5-phospho-D-ribosylamino)pyrimidin-4(3H)-one. Reaction R00425 (ribB), as in step 1 of reaction sequence 11.
(2) 2,5-Diamino-6-(5-phospho-D-ribosylamino)pyrimidin-4(3H)-one => Dihydroneopterin phosphate. Reaction R11072. No gene is listed for this step.
(3) Dihydroneopterin phosphate => 7,8-Dihydroneopterin. Reaction R04621. No gene is listed for this step.
(4) 7,8-Dihydroneopterin => 6-(Hydroxymethyl)-7,8-dihydropterin. 7,8-Dihydroneopterin <=> Glycolaldehyde + 6-(Hydroxymethyl)-7,8-dihydropterin (R03504, EC 4.1.2.25). Catalysed by 7,8-dihydroneopterin aldolase/epimerase/oxygenase: folB (PG911_18480).
(5) 6-(Hydroxymethyl)-7,8-dihydropterin => 6-Hydroxymethyl-7,8-dihydropterin diphosphate. Reaction R03503. No gene is listed for this step.
(6) From the product of step 4: 6-(Hydroxymethyl)-7,8-dihydropterin => Dihydropteroate. 6-(Hydroxymethyl)-7,8-dihydropterin + 4-Aminobenzoate <=> Dihydropteroate + H2O (R03066, EC 2.5.1.15). Catalysed by dihydropteroate synthase: folP (PG911_16065).
(7) From the product of step 5: 6-Hydroxymethyl-7,8-dihydropterin diphosphate => Dihydropteroate. 6-Hydroxymethyl-7,8-dihydropterin diphosphate + 4-Aminobenzoate <=> Diphosphate + Dihydropteroate (R03067, EC 2.5.1.15). Catalysed by dihydropteroate synthase: folP.
(8) Dihydropteroate => Dihydrofolate. ATP + Dihydropteroate + L-Glutamate <=> ADP + Orthophosphate + Dihydrofolate (R02237, EC 6.3.2.12, 6.3.2.17). Catalysed by dihydrofolate synthase / folylpolyglutamate synthase: PG911_16325.
(9) Dihydrofolate <=> Tetrahydrofolate. Tetrahydrofolate + NAD+ <=> Dihydrofolate + NADH + H+ (R00936, EC 1.5.1.3). Catalysed by dihydrofolate reductase: PG911_16945. Alternatively: Tetrahydrofolate + NADP+ <=> Dihydrofolate + NADPH + H+ (R00939, EC 1.5.1.3). Catalysed by dihydrofolate reductase: PG911_16945.

Reaction sequence 14 (genes listed for only part of it):
(1) L-Tryptophan => L-Formylkynurenine. L-Tryptophan + Oxygen <=> L-Formylkynurenine (R00678, EC 1.13.11.11). Catalysed by tryptophan 2,3-dioxygenase: PG911_00930.
(2) L-Formylkynurenine => L-Kynurenine. Reaction R01959. No gene is listed for this step.
(3) L-Kynurenine => 3-Hydroxy-L-kynurenine. L-Kynurenine + Oxygen + NADPH + H+ <=> 3-Hydroxy-L-kynurenine + NADP+ + H2O (R01960, EC 1.14.13.9). Catalysed by kynurenine 3-monooxygenase: PG911_13825.

This pathway is Biosynthesis of cofactors - Tenacibaculum ovolyticum.
KEGG pathway tov01240
Class: Pathway map
